Cardiolipin Biosynthesis CL(13:0/i-15:0/16:0/24:0) (SMP0197745)

Organism: Homo sapiens
Category: Metabolite Pathway / Metabolic

Description:
Cardiolipin (CL) is an important component of the inner mitochondrial membrane where it constitutes about 20% of the total lipid composition. It is essential for the optimal function of numerous enzymes that are involved in mitochondrial energy metabolism (Wikipedia). Cardiolipin biosynthesis occurs mainly in the mitochondria, but there also exists an alternative synthesis route for CDP-diacylglycerol that takes place in the endoplasmic reticulum. This second route may supplement this pathway. All membrane-localized enzymes are coloured dark green in the image. First, dihydroxyacetone phosphate (or glycerone phosphate) from glycolysis is used by the cytosolic enzyme glycerol-3-phosphate dehydrogenase [NAD(+)] to synthesize sn-glycerol 3-phosphate. Second, the mitochondrial outer membrane enzyme glycerol-3-phosphate acyltransferase esterifies an acyl-group to the sn-1 position of sn-glycerol 3-phosphate to form 1-acyl-sn-glycerol 3-phosphate (lysophosphatidic acid or LPA). Third, the enzyme 1-acyl-sn-glycerol-3-phosphate acyltransferase converts LPA into phosphatidic acid (PA or 1,2-diacyl-sn-glycerol 3-phosphate) by esterifying an acyl-group to the sn-2 position of the glycerol backbone. PA is then transferred to the inner mitochondrial membrane to continue cardiolipin synthesis. Fourth, magnesium-dependent phosphatidate cytidylyltransferase catalyzes the conversion of PA into CDP-diacylglycerol. Fifth, CDP-diacylglycerol--glycerol-3-phosphate 3-phosphatidyltransferase synthesizes phosphatidylglycerophosphate (PGP). Sixth, phosphatidylglycerophosphatase and protein-tyrosine phosphatase dephosphorylates PGP to form phosphatidylglycerol (PG). Last, cardiolipin synthase catalyzes the synthesis of cardiolipin by transferring a phosphatidyl group from a second CDP-diacylglycerol to PG. It requires a divalent metal cation cofactor.

Reactions among these elements:
1. Dihydroxyacetone phosphate + NADH => Glycerol 3-phosphate + NAD; catalyst: Glycerol-3-phosphate dehydrogenase [NAD(+)], cytoplasmic (GPD1)

Proteins:
Glycerol-3-phosphate dehydrogenase [NAD(+)], cytoplasmic (GPD1, P21695); 1-Acyl-sn-glycerol-3-phosphate acyltransferase epsilon (AGPAT5, Q9NUQ2); Phosphatidate cytidylyltransferase 2 (CDS2, O95674); CDP-diacylglycerol--glycerol-3-phosphate 3-phosphatidyltransferase, mitochondrial (PGS1, Q32NB8); Phosphatidylglycerophosphatase and protein-tyrosine phosphatase 1 (PTPMT1, Q8WUK0); Cardiolipin synthase (CRLS1, Q9UJA2); Glycerol-3-phosphate acyltransferase

Genes in the diagram:
GPAM

Metabolites:
CDP-DG(16:0/24:0); Coenzyme A; Cytidine monophosphate; Cytidine triphosphate; Dihydroxyacetone phosphate; Glycerol 3-phosphate; Hydrogen Ion; Isopentadecanoyl-CoA; NAD; NADH; PG(16:0/16:0); Phosphate; Pyrophosphate; Tridecanoyl-CoA; Water

References:
PMID 16678169, PMID 21173190, PMID 22409430, PMID 16460752, PMID 24549054, PMID 7772607, PMID 14702039, PMID 17974005